One subsystem of Path2Models BMID000000140994, a genome-scale metabolic model of Streptococcus oralis (strain Uo5): 5 reactions and 9 genes.
The model assigns no subsystems; reactions are grouped by the KEGG pathway of their KEGG reaction, so a group may be only a fragment of its pathway. Arrows are two-way because the pipeline did not curate directions.

1. R03898, EC 4.2.1.35
   H2O + citraconate(2-) <-> D-erythro-3-methylmalate(2-)  (intracellular)
   Genes: SOR_0873 or SOR_0874

2. (2R,3S)-3-methylmalate:NAD+ oxidoreductase, EC 1.1.1.85, 1.1.1.n5
   NADH(2-) + CO(2) + 2-oxobutanoate <-> D-erythro-3-methylmalate(2-) + NAD(+)  (intracellular)
   Genes: SOR_0871

3. (R)-2-Methylmalate hydro-lyase, EC 4.2.1.35
   H2O + citraconate(2-) <-> D-citramalate(2-)  (intracellular)
   Genes: SOR_0873 or SOR_0874

4. pyruvate:pyruvate acetaldehydetransferase (decarboxylating), EC 2.2.1.6, 4.1.3.18
   H(+) + 2 pyruvate <-> CO(2) + 2-acetyllactate  (intracellular)
   Genes: SOR_1679 or SOR_1680 or MetaCyc_GH8G_1679_MONOMER or MetaCyc_GH8G_1680_MONOMER

5. 2-Acetolactate carboxy-lyase, EC 4.1.1.5
   H(+) + 2-acetyllactate <-> CO(2) + (R)-acetoin  (intracellular)
   Genes: SOR_0736 or MetaCyc_GH8G_736_MONOMER

Genes: SOR_0873, SOR_0874, SOR_0871, SOR_1679, SOR_1680, MetaCyc_GH8G_1679_MONOMER, MetaCyc_GH8G_1680_MONOMER, SOR_0736, MetaCyc_GH8G_736_MONOMER

Subsystem: C5-Branched dibasic acid metabolism